Pentose and glucuronate interconversions in Escherichia coli 2846750
Subsystem of AGORA2 Escherichia coli 2846750, a genome-scale metabolic model of Escherichia coli 2846750, version 2.01. It holds 32 reactions and 53 genes.

1. 2,5-dioxopentanoate:NADP+ 5-oxidoreductase, EC 1.2.1.3, 1.2.1.26
   2,5-Dioxopentanoate + H2O + NADP+ <-> 2-Oxoglutarate + 2 H+ + NADPH  (cytosol)
   Genes: EC2846750_RS24440

2. 2-dehydro-3-deoxy-D-pentonate aldolase
   2-Dehydro-3-deoxy-L-pentonate <-> glycolaldehyde + Pyruvate  (cytosol)
   Genes: WP_001198722.1

3. 2-Dehydro-3-deoxy-D-fuconate glycolaldehyde
   2-Dehydro-3-deoxy-D-fuconate <-> (R)-lactaldehyde + Pyruvate  (cytosol)
   Genes: WP_001198722.1

4. lacaldehyde reductase (R-propane-1,2-diol forming), EC 1.1.1.77
   H+ + (R)-lactaldehyde + NADH <-> (R)-propane-1,2-diol + NAD+  (cytosol)
   Genes: EC2846750_RS14870 or WP_000013588.1

5. arabinose-5-phosphate isomerase, EC 5.3.1.13
   D-ribulose 5-phosphate(2-) <-> D-Arabinose 5-phosphate  (cytosol)
   Genes: (EC2846750_RS17455 or EC2846750_RS16160) or EC2846750_RS15110

6. ATP:D-arabinose 5-phosphotransferase
   D-Arabinose + ATP <-> ADP + D-Arabinose 5-phosphate + H+  (cytosol)
   Genes: EC2846750_RS20270 or WP_000127091.1

7. D-arabitol dehydrogenase, EC 1.1.1.11
   D-Arabitol + NAD+ <-> H+ + NADH + D-xylulose  (cytosol)
   Genes: EC2846750_RS10785 or EC2846750_RS10785

8. xylose isomerase, EC 5.3.1.5
   aldehydo-D-xylose <-> D-xylulose  (cytosol)
   Genes: (WP_004096521.1 or EC2846750_RS19305 or WP_001149581.1) or (EC2846750_RS22295 or WP_001434074.1)

9. altronate hydrolase, EC 4.2.1.7
   D-Altronate -> 2-Dehydro-3-deoxy-D-gluconate + H2O  (cytosol)
   Genes: EC2846750_RS16915

10. 2-dehydro-3-deoxygluconokinase, EC 2.7.1.178, 2.7.1.45
   2-Dehydro-3-deoxy-D-gluconate + ATP -> 2-Dehydro-3-deoxy-D-gluconate 6-phosphate + ADP + H+  (cytosol)
   Genes: EC2846750_RS19080

11. 2-deoxy-D-gluconate 3-dehydrogenase
   2-Dehydro-3-deoxy-D-gluconate + NAD+ <-> 2,5-Diketo-3-deoxy-D-gluconate + H+ + NADH  (cytosol)
   Genes: EC2846750_RS15105 or WP_000603502.1

12. L-arabinose isomerase, EC 5.3.1.4
   L-arabinose <-> L-Ribulose  (cytosol)
   Genes: (EC2846750_RS00255 or WP_001492708.1) or (EC2846750_RS08310 or EC2846750_RS10580 or EC2846750_RS10505 or WP_001705107.1)

13. ATP:D-glucuronate 1-phosphotransferase
   ATP + D-glucuronate <-> 1-Phospho-alpha-D-glucuronate + ADP  (cytosol)
   Genes: EC2846750_RS10805

14. 2-deoxy-D-gluconate 3-dehydrogenase
   2-Deoxy-D-gluconate + NAD+ <-> 3-Dehydro-2-deoxy-D-gluconate + H+ + NADH  (cytosol)
   Genes: EC2846750_RS15105

15. D ribose aldose ketose isomerase
   D-ribose <-> D-ribulose  (cytosol)
   Genes: EC2846750_RS06210

16. ribitol dehydrogenase, EC 1.1.1.56
   NAD+ + D-ribitol <-> H+ + NADH + D-ribulose  (cytosol)
   Genes: EC2846750_RS10800 or EC2846750_RS10800

17. L-Galactono-1,4-lactone:oxygen 3-oxidoreductase
   L-Galactono-1,4-lactone + O2 <-> L-ascorbate + Hydrogen peroxide + H+  (cytosol)
   Genes: WP_000853970.1

18. ATP:D-galacturonate 1-phosphotransferase
   ATP + D-Galacturonate <-> ADP + D-Galacturonate 1-phosphate  (cytosol)
   Genes: WP_001295424.1

19. glucuronate isomerase (D-glucuronate), EC 5.3.1.12
   D-glucuronate <-> D-Fructuronate  (cytosol)
   Genes: EC2846750_RS16920 or WP_001455349.1

20. Mannonate oxidoreductase, EC 1.1.1.57
   D-Mannonate + NAD+ <-> D-Fructuronate + H+ + NADH  (cytosol)
   Genes: (EC2846750_RS24170 or WP_000527809.1 or EC2846750_RS07595) or WP_000208195.1

21. glucuronate isomerase (D-galacturonate), EC 5.3.1.12
   D-Galacturonate <-> D-Tagaturonate  (cytosol)
   Genes: WP_001455349.1 or EC2846750_RS16920

22. tagaturonate reductase, EC 1.1.1.58
   D-Altronate + NAD+ <-> H+ + NADH + D-Tagaturonate  (cytosol)
   Genes: WP_000854633.1 or EC2846750_RS07460

23. 3-keto-L-gulonate 6-phosphate decarboxylase, EC 4.1.1.85
   3-keto-L-gulonate-6-phosphate + H+ -> CO2 + L-Xylulose 5-phosphate  (cytosol)
   Genes: EC2846750_RS23230

24. L-ribulose-5-phosphate 3-epimerase, EC 5.1.3.22, 5.-.-.-
   L-Ribulose 5-phosphate <-> L-Xylulose 5-phosphate  (cytosol)
   Genes: 1116126.3.3631_38.peg

25. D-mannonate hydrolyase, EC 4.2.1.8
   D-Mannonate -> 2-Dehydro-3-deoxy-D-gluconate + H2O  (cytosol)
   Genes: EC2846750_RS24165 or WP_000438582.1

26. ATP:D-ribulose-5-phosphate 1-phosphotransferase, EC 2.7.1.19
   ATP + D-ribulose 5-phosphate(2-) <-> ADP + H+ + D-Ribulose 1,5-bisphosphate  (cytosol)
   Genes: WP_001274680.1 or EC2846750_RS24670

27. L-ribulose-phosphate 4-epimerase, EC 5.1.3.4
   L-Ribulose 5-phosphate <-> D-xylulose 5-phosphate(2-)  (cytosol)
   Genes: EC2846750_RS00250 or WP_004099853.1 or WP_000888666.1

28. Rhamnulokinase, EC 2.7.1.5
   ATP + L-xylulose <-> ADP + H+ + L-Xylulose 1-phosphate  (cytosol)
   Genes: EC2846750_RS21360 or WP_004099424.1

29. UDP-glucose 4,6-hydro-lyase (UDP-4-dehydro-6-deoxy-D-glucose-forming)
   UDPglucose <-> H2O + UDP-4-dehydro-6-deoxy-D-glucose  (cytosol)
   Genes: WP_000438582.1 or EC2846750_RS24165

30. UDPglucoseNAD+ oxidoreductase, EC 1.1.1.22
   H2O + 2 NAD+ + UDPglucose <-> 3 H+ + 2 NADH + UDP-D-glucuronate  (cytosol)
   Genes: WP_000704860.1 or EC2846750_RS10490

31. 3-Dehydro-L-gulonate:NAD+ 2-oxidoreductase, EC 1.1.1.130
   3-dehydro-L-gulonate + NADP+ <-> (4R,5S)-4,5,6-trihydroxy-2,3-dioxohexanoate + H+ + NADPH  (cytosol)
   Genes: (WP_000869046.1 or EC2846750_RS19370) or (EC2846750_RS19370 or WP_000869046.1)

32. 2,3 dioxo-L-gulonate reductase, EC 1.1.1.-
   (4R,5S)-4,5,6-trihydroxy-2,3-dioxohexanoate + H+ + NADH -> 3-dehydro-L-gulonate + NAD+  (cytosol)
   Genes: (EC2846750_RS19370 or WP_000869046.1) or (EC2846750_RS19370 or WP_000869046.1)

Genes: EC2846750_RS24440, WP_001198722.1, WP_000869046.1, EC2846750_RS19370, EC2846750_RS17455, EC2846750_RS16160, EC2846750_RS15110, EC2846750_RS10785, EC2846750_RS16915, EC2846750_RS20270, WP_000127091.1, EC2846750_RS00255, WP_001492708.1, EC2846750_RS08310, EC2846750_RS10580, EC2846750_RS10505, WP_001705107.1, EC2846750_RS19080, EC2846750_RS15105, WP_000603502.1, EC2846750_RS10805, EC2846750_RS06210, WP_000853970.1, WP_001295424.1, EC2846750_RS16920, WP_001455349.1, EC2846750_RS23230, EC2846750_RS14870, WP_000013588.1, EC2846750_RS24170, WP_000527809.1, EC2846750_RS07595, WP_000208195.1, EC2846750_RS24165, WP_000438582.1, WP_001274680.1, EC2846750_RS24670, 1116126.3.3631_38.peg, EC2846750_RS00250, WP_004099853.1, WP_000888666.1, EC2846750_RS10800, EC2846750_RS21360, WP_004099424.1, WP_000854633.1, EC2846750_RS07460, WP_000704860.1, EC2846750_RS10490, WP_004096521.1, EC2846750_RS19305, WP_001149581.1, EC2846750_RS22295, WP_001434074.1